One subsystem of ecModel_batch (SysBioChalmers/EnzymeConstrained_humanModels), a genome-scale metabolic model of Homo sapiens: 297 reactions and 38 genes (part 1 of 2).

- glycerol + NADP+ => pmet_HMR_0458 in the mitochondria. (arm), encoded by AKR1B1 or AKR1A1 or ADH5 or AKR1B10.
- 1.9425e-06 prot_P15121 [extracellular] + pmet_HMR_0458 [mitochondria] => glyceraldehyde [mitochondria] + H+ [mitochondria] + NADPH [mitochondria]. (No1), encoded by AKR1B1.
- glyceraldehyde + H2O + NAD+ => pmet_HMR_0459 in the mitochondria. (arm), encoded by ALDH3A2 or ALDH2 or ALDH1B1 or ALDH9A1 or ALDH7A1.
- 7.9365e-05 prot_P51648 [extracellular] + pmet_HMR_0459 [mitochondria] => glycerate [mitochondria] + 2 H+ [mitochondria] + NADH [mitochondria]. (No1), encoded by ALDH3A2.
- 7.9365e-05 prot_P05091 [extracellular] + pmet_HMR_0459 [mitochondria] => glycerate [mitochondria] + 2 H+ [mitochondria] + NADH [mitochondria]. (No2), encoded by ALDH2.
- 7.9365e-05 prot_P30837 [extracellular] + pmet_HMR_0459 [mitochondria] => glycerate [mitochondria] + 2 H+ [mitochondria] + NADH [mitochondria]. (No3), encoded by ALDH1B1.
- 7.9365e-05 prot_P49189 [extracellular] + pmet_HMR_0459 [mitochondria] => glycerate [mitochondria] + 2 H+ [mitochondria] + NADH [mitochondria]. (No4), encoded by ALDH9A1.
- 7.9365e-05 prot_P49419 [extracellular] + pmet_HMR_0459 [mitochondria] => glycerate [mitochondria] + 2 H+ [mitochondria] + NADH [mitochondria]. (No5), encoded by ALDH7A1.
- 0.0098155 prot_P14550 [extracellular] + pmet_HMR_0458 [mitochondria] => glyceraldehyde [mitochondria] + H+ [mitochondria] + NADPH [mitochondria]. (No2), encoded by AKR1A1.
- 9.812e-07 prot_P11766 [extracellular] + pmet_HMR_0458 [mitochondria] => glyceraldehyde [mitochondria] + H+ [mitochondria] + NADPH [mitochondria]. (No3), encoded by ADH5.
- 1.1067e-06 prot_O60218 [extracellular] + pmet_HMR_0458 [mitochondria] => glyceraldehyde [mitochondria] + H+ [mitochondria] + NADPH [mitochondria]. (No4), encoded by AKR1B10.
- lauroyl-CoA + sn-glycerol-3-phosphate => pmet_HMR_0486 in the cytosol. (arm), encoded by GPAM or GPAT3 or GPAT4.
- pmet_HMR_0486 [cytosol] + 0.0030259 prot_Q9HCL2 [extracellular] => 1-acylglycerol-3P-laur [cytosol] + CoA [cytosol]. (No1), encoded by GPAM.
- pmet_HMR_0486 [cytosol] + 0.0030259 prot_Q53EU6 [extracellular] => 1-acylglycerol-3P-laur [cytosol] + CoA [cytosol]. (No2), encoded by GPAT3.
- pmet_HMR_0486 [cytosol] + 0.0030259 prot_Q86UL3 [extracellular] => 1-acylglycerol-3P-laur [cytosol] + CoA [cytosol]. (No3), encoded by GPAT4.
- sn-glycerol-3-phosphate + tridecanoyl-CoA => pmet_HMR_0487 in the cytosol. (arm), encoded by GPAM or GPAT3 or GPAT4.
- 0.0030259 prot_Q9HCL2 [extracellular] + pmet_HMR_0487 [cytosol] => 1-acylglycerol-3P-tridec [cytosol] + CoA [cytosol]. (No1), encoded by GPAM.
- 0.0030259 prot_Q53EU6 [extracellular] + pmet_HMR_0487 [cytosol] => 1-acylglycerol-3P-tridec [cytosol] + CoA [cytosol]. (No2), encoded by GPAT3.
- 0.0030259 prot_Q86UL3 [extracellular] + pmet_HMR_0487 [cytosol] => 1-acylglycerol-3P-tridec [cytosol] + CoA [cytosol]. (No3), encoded by GPAT4.
- myristoyl-CoA + sn-glycerol-3-phosphate => pmet_HMR_0488 in the cytosol. (arm), encoded by GPAM or GPAT3 or GPAT4.
- 0.0030259 prot_Q9HCL2 [extracellular] + pmet_HMR_0488 [cytosol] => 1-acylglycerol-3P-myrist [cytosol] + CoA [cytosol]. (No1), encoded by GPAM.
- 0.0030259 prot_Q53EU6 [extracellular] + pmet_HMR_0488 [cytosol] => 1-acylglycerol-3P-myrist [cytosol] + CoA [cytosol]. (No2), encoded by GPAT3.
- 0.0030259 prot_Q86UL3 [extracellular] + pmet_HMR_0488 [cytosol] => 1-acylglycerol-3P-myrist [cytosol] + CoA [cytosol]. (No3), encoded by GPAT4.
- (9E)-tetradecenoyl-CoA + sn-glycerol-3-phosphate => pmet_HMR_0489 in the cytosol. (arm), encoded by GPAM or GPAT3 or GPAT4.
- 0.0030259 prot_Q9HCL2 [extracellular] + pmet_HMR_0489 [cytosol] => 1-acylglycerol-3P-9-tetrade [cytosol] + CoA [cytosol]. (No1), encoded by GPAM.
- 0.0030259 prot_Q53EU6 [extracellular] + pmet_HMR_0489 [cytosol] => 1-acylglycerol-3P-9-tetrade [cytosol] + CoA [cytosol]. (No2), encoded by GPAT3.
- 0.0030259 prot_Q86UL3 [extracellular] + pmet_HMR_0489 [cytosol] => 1-acylglycerol-3P-9-tetrade [cytosol] + CoA [cytosol]. (No3), encoded by GPAT4.
- (7Z)-tetradecenoyl-CoA + 2 H+ + sn-glycerol-3-phosphate => pmet_HMR_0490 in the cytosol. (arm), encoded by GPAM or GPAT3 or GPAT4.
- 0.0030259 prot_Q9HCL2 [extracellular] + pmet_HMR_0490 [cytosol] => 1-acylglycerol-3P-7-tetrade [cytosol] + CoA [cytosol]. (No1), encoded by GPAM.
- 0.0030259 prot_Q53EU6 [extracellular] + pmet_HMR_0490 [cytosol] => 1-acylglycerol-3P-7-tetrade [cytosol] + CoA [cytosol]. (No2), encoded by GPAT3.
- 0.0030259 prot_Q86UL3 [extracellular] + pmet_HMR_0490 [cytosol] => 1-acylglycerol-3P-7-tetrade [cytosol] + CoA [cytosol]. (No3), encoded by GPAT4.
- 5-tetradecenoyl-CoA + sn-glycerol-3-phosphate => pmet_HMR_0491 in the cytosol. (arm), encoded by GPAM or GPAT3 or GPAT4.
- 0.0030259 prot_Q9HCL2 [extracellular] + pmet_HMR_0491 [cytosol] => 1-acylglycerol-3P-5-tetrade [cytosol] + CoA [cytosol]. (No1), encoded by GPAM.
- 0.0030259 prot_Q53EU6 [extracellular] + pmet_HMR_0491 [cytosol] => 1-acylglycerol-3P-5-tetrade [cytosol] + CoA [cytosol]. (No2), encoded by GPAT3.
- 0.0030259 prot_Q86UL3 [extracellular] + pmet_HMR_0491 [cytosol] => 1-acylglycerol-3P-5-tetrade [cytosol] + CoA [cytosol]. (No3), encoded by GPAT4.
- pentadecanoyl-CoA + sn-glycerol-3-phosphate => pmet_HMR_0492 in the cytosol. (arm), encoded by GPAM or GPAT3 or GPAT4.
- 0.0030259 prot_Q9HCL2 [extracellular] + pmet_HMR_0492 [cytosol] => 1-acylglycerol-3P-pentade [cytosol] + CoA [cytosol]. (No1), encoded by GPAM.
- 0.0030259 prot_Q53EU6 [extracellular] + pmet_HMR_0492 [cytosol] => 1-acylglycerol-3P-pentade [cytosol] + CoA [cytosol]. (No2), encoded by GPAT3.
- 0.0030259 prot_Q86UL3 [extracellular] + pmet_HMR_0492 [cytosol] => 1-acylglycerol-3P-pentade [cytosol] + CoA [cytosol]. (No3), encoded by GPAT4.
- palmitoyl-CoA + sn-glycerol-3-phosphate => pmet_HMR_0493 in the cytosol. (arm), encoded by GPAM or GPAT3 or GPAT4.
- 0.0030259 prot_Q9HCL2 [extracellular] + pmet_HMR_0493 [cytosol] => 1-acylglycerol-3P-palm [cytosol] + CoA [cytosol]. (No1), encoded by GPAM.
- 0.0030259 prot_Q53EU6 [extracellular] + pmet_HMR_0493 [cytosol] => 1-acylglycerol-3P-palm [cytosol] + CoA [cytosol]. (No2), encoded by GPAT3.
- 0.0030259 prot_Q86UL3 [extracellular] + pmet_HMR_0493 [cytosol] => 1-acylglycerol-3P-palm [cytosol] + CoA [cytosol]. (No3), encoded by GPAT4.
- palmitoleoyl-CoA + sn-glycerol-3-phosphate => pmet_HMR_0494 in the cytosol. (arm), encoded by GPAM or GPAT3 or GPAT4.
- 0.0030259 prot_Q9HCL2 [extracellular] + pmet_HMR_0494 [cytosol] => 1-acylglycerol-3P-palmn [cytosol] + CoA [cytosol]. (No1), encoded by GPAM.
- 0.0030259 prot_Q53EU6 [extracellular] + pmet_HMR_0494 [cytosol] => 1-acylglycerol-3P-palmn [cytosol] + CoA [cytosol]. (No2), encoded by GPAT3.
- 0.0030259 prot_Q86UL3 [extracellular] + pmet_HMR_0494 [cytosol] => 1-acylglycerol-3P-palmn [cytosol] + CoA [cytosol]. (No3), encoded by GPAT4.
- 7-hexadecenoyl-CoA + sn-glycerol-3-phosphate => pmet_HMR_0495 in the cytosol. (arm), encoded by GPAM or GPAT3 or GPAT4.
- 0.0030259 prot_Q9HCL2 [extracellular] + pmet_HMR_0495 [cytosol] => 1-acylglycerol-3P-7-hexade [cytosol] + CoA [cytosol]. (No1), encoded by GPAM.
- 0.0030259 prot_Q53EU6 [extracellular] + pmet_HMR_0495 [cytosol] => 1-acylglycerol-3P-7-hexade [cytosol] + CoA [cytosol]. (No2), encoded by GPAT3.
- 0.0030259 prot_Q86UL3 [extracellular] + pmet_HMR_0495 [cytosol] => 1-acylglycerol-3P-7-hexade [cytosol] + CoA [cytosol]. (No3), encoded by GPAT4.
- heptadecanoyl-CoA + sn-glycerol-3-phosphate => pmet_HMR_0496 in the cytosol. (arm), encoded by GPAM or GPAT3 or GPAT4.
- 0.0030259 prot_Q9HCL2 [extracellular] + pmet_HMR_0496 [cytosol] => 1-acylglycerol-3P-heptade [cytosol] + CoA [cytosol]. (No1), encoded by GPAM.
- 0.0030259 prot_Q53EU6 [extracellular] + pmet_HMR_0496 [cytosol] => 1-acylglycerol-3P-heptade [cytosol] + CoA [cytosol]. (No2), encoded by GPAT3.
- 0.0030259 prot_Q86UL3 [extracellular] + pmet_HMR_0496 [cytosol] => 1-acylglycerol-3P-heptade [cytosol] + CoA [cytosol]. (No3), encoded by GPAT4.
- (10Z)-heptadecenoyl-CoA + sn-glycerol-3-phosphate => pmet_HMR_0497 in the cytosol. (arm), encoded by GPAM or GPAT3 or GPAT4.
- 0.0030259 prot_Q9HCL2 [extracellular] + pmet_HMR_0497 [cytosol] => 1-acylglycerol-3P-10-heptade [cytosol] + CoA [cytosol]. (No1), encoded by GPAM.
- 0.0030259 prot_Q53EU6 [extracellular] + pmet_HMR_0497 [cytosol] => 1-acylglycerol-3P-10-heptade [cytosol] + CoA [cytosol]. (No2), encoded by GPAT3.
- 0.0030259 prot_Q86UL3 [extracellular] + pmet_HMR_0497 [cytosol] => 1-acylglycerol-3P-10-heptade [cytosol] + CoA [cytosol]. (No3), encoded by GPAT4.
- 9-heptadecenoyl-CoA + sn-glycerol-3-phosphate => pmet_HMR_0498 in the cytosol. (arm), encoded by GPAM or GPAT3 or GPAT4.
- 0.0030259 prot_Q9HCL2 [extracellular] + pmet_HMR_0498 [cytosol] => 1-acylglycerol-3P-9-heptade [cytosol] + CoA [cytosol]. (No1), encoded by GPAM.
- 0.0030259 prot_Q53EU6 [extracellular] + pmet_HMR_0498 [cytosol] => 1-acylglycerol-3P-9-heptade [cytosol] + CoA [cytosol]. (No2), encoded by GPAT3.
- 0.0030259 prot_Q86UL3 [extracellular] + pmet_HMR_0498 [cytosol] => 1-acylglycerol-3P-9-heptade [cytosol] + CoA [cytosol]. (No3), encoded by GPAT4.
- sn-glycerol-3-phosphate + stearoyl-CoA => pmet_HMR_0499 in the cytosol. (arm), encoded by GPAM or GPAT3 or GPAT4.
- 0.0030259 prot_Q9HCL2 [extracellular] + pmet_HMR_0499 [cytosol] => 1-acylglycerol-3P-stea [cytosol] + CoA [cytosol]. (No1), encoded by GPAM.
- 0.0030259 prot_Q53EU6 [extracellular] + pmet_HMR_0499 [cytosol] => 1-acylglycerol-3P-stea [cytosol] + CoA [cytosol]. (No2), encoded by GPAT3.
- 0.0030259 prot_Q86UL3 [extracellular] + pmet_HMR_0499 [cytosol] => 1-acylglycerol-3P-stea [cytosol] + CoA [cytosol]. (No3), encoded by GPAT4.
- (13Z)-octadecenoyl-CoA + sn-glycerol-3-phosphate => pmet_HMR_0500 in the cytosol. (arm), encoded by GPAM or GPAT3 or GPAT4.
- 0.0030259 prot_Q9HCL2 [extracellular] + pmet_HMR_0500 [cytosol] => 1-acylglycerol-3P-13-octade [cytosol] + CoA [cytosol]. (No1), encoded by GPAM.
- 0.0030259 prot_Q53EU6 [extracellular] + pmet_HMR_0500 [cytosol] => 1-acylglycerol-3P-13-octade [cytosol] + CoA [cytosol]. (No2), encoded by GPAT3.
- 0.0030259 prot_Q86UL3 [extracellular] + pmet_HMR_0500 [cytosol] => 1-acylglycerol-3P-13-octade [cytosol] + CoA [cytosol]. (No3), encoded by GPAT4.
- cis-vaccenoyl-CoA + sn-glycerol-3-phosphate => pmet_HMR_0501 in the cytosol. (arm), encoded by GPAM or GPAT3 or GPAT4.
- 0.0030259 prot_Q9HCL2 [extracellular] + pmet_HMR_0501 [cytosol] => 1-acylglycerol-3P-cis-vac [cytosol] + CoA [cytosol]. (No1), encoded by GPAM.
- 0.0030259 prot_Q53EU6 [extracellular] + pmet_HMR_0501 [cytosol] => 1-acylglycerol-3P-cis-vac [cytosol] + CoA [cytosol]. (No2), encoded by GPAT3.
- 0.0030259 prot_Q86UL3 [extracellular] + pmet_HMR_0501 [cytosol] => 1-acylglycerol-3P-cis-vac [cytosol] + CoA [cytosol]. (No3), encoded by GPAT4.
- oleoyl-CoA + sn-glycerol-3-phosphate => pmet_HMR_0502 in the cytosol. (arm), encoded by GPAM or GPAT3 or GPAT4.
- 0.0030259 prot_Q9HCL2 [extracellular] + pmet_HMR_0502 [cytosol] => 1-acylglycerol-3P-ol [cytosol] + CoA [cytosol]. (No1), encoded by GPAM.
- 0.0030259 prot_Q53EU6 [extracellular] + pmet_HMR_0502 [cytosol] => 1-acylglycerol-3P-ol [cytosol] + CoA [cytosol]. (No2), encoded by GPAT3.
- 0.0030259 prot_Q86UL3 [extracellular] + pmet_HMR_0502 [cytosol] => 1-acylglycerol-3P-ol [cytosol] + CoA [cytosol]. (No3), encoded by GPAT4.
- (9E)-octadecenoyl-CoA + sn-glycerol-3-phosphate => pmet_HMR_0503 in the cytosol. (arm), encoded by GPAM or GPAT3 or GPAT4.
- 0.0030259 prot_Q9HCL2 [extracellular] + pmet_HMR_0503 [cytosol] => 1-acylglycerol-3P-9-octade [cytosol] + CoA [cytosol]. (No1), encoded by GPAM.
- 0.0030259 prot_Q53EU6 [extracellular] + pmet_HMR_0503 [cytosol] => 1-acylglycerol-3P-9-octade [cytosol] + CoA [cytosol]. (No2), encoded by GPAT3.
- 0.0030259 prot_Q86UL3 [extracellular] + pmet_HMR_0503 [cytosol] => 1-acylglycerol-3P-9-octade [cytosol] + CoA [cytosol]. (No3), encoded by GPAT4.
- (7Z)-octadecenoyl-CoA + sn-glycerol-3-phosphate => pmet_HMR_0504 in the cytosol. (arm), encoded by GPAM or GPAT3 or GPAT4.
- 0.0030259 prot_Q9HCL2 [extracellular] + pmet_HMR_0504 [cytosol] => 1-acylglycerol-3P-7-octade [cytosol] + CoA [cytosol]. (No1), encoded by GPAM.
- 0.0030259 prot_Q53EU6 [extracellular] + pmet_HMR_0504 [cytosol] => 1-acylglycerol-3P-7-octade [cytosol] + CoA [cytosol]. (No2), encoded by GPAT3.
- 0.0030259 prot_Q86UL3 [extracellular] + pmet_HMR_0504 [cytosol] => 1-acylglycerol-3P-7-octade [cytosol] + CoA [cytosol]. (No3), encoded by GPAT4.
- (6Z,9Z)-octadecadienoyl-CoA + sn-glycerol-3-phosphate => pmet_HMR_0505 in the cytosol. (arm), encoded by GPAM or GPAT3 or GPAT4.
- 0.0030259 prot_Q9HCL2 [extracellular] + pmet_HMR_0505 [cytosol] => 1-acylglycerol-3P-6,9-octa [cytosol] + CoA [cytosol]. (No1), encoded by GPAM.
- 0.0030259 prot_Q53EU6 [extracellular] + pmet_HMR_0505 [cytosol] => 1-acylglycerol-3P-6,9-octa [cytosol] + CoA [cytosol]. (No2), encoded by GPAT3.
- 0.0030259 prot_Q86UL3 [extracellular] + pmet_HMR_0505 [cytosol] => 1-acylglycerol-3P-6,9-octa [cytosol] + CoA [cytosol]. (No3), encoded by GPAT4.
- nonadecanoyl-CoA + sn-glycerol-3-phosphate => pmet_HMR_0506 in the cytosol. (arm), encoded by GPAM or GPAT3 or GPAT4.
- 0.0030259 prot_Q9HCL2 [extracellular] + pmet_HMR_0506 [cytosol] => 1-acylglycerol-3P-nanode [cytosol] + CoA [cytosol]. (No1), encoded by GPAM.
- 0.0030259 prot_Q53EU6 [extracellular] + pmet_HMR_0506 [cytosol] => 1-acylglycerol-3P-nanode [cytosol] + CoA [cytosol]. (No2), encoded by GPAT3.
- 0.0030259 prot_Q86UL3 [extracellular] + pmet_HMR_0506 [cytosol] => 1-acylglycerol-3P-nanode [cytosol] + CoA [cytosol]. (No3), encoded by GPAT4.
- eicosanoyl-CoA + sn-glycerol-3-phosphate => pmet_HMR_0507 in the cytosol. (arm), encoded by GPAM or GPAT3 or GPAT4.
- 0.0030259 prot_Q9HCL2 [extracellular] + pmet_HMR_0507 [cytosol] => 1-acylglycerol-3P-eico [cytosol] + CoA [cytosol]. (No1), encoded by GPAM.
- 0.0030259 prot_Q53EU6 [extracellular] + pmet_HMR_0507 [cytosol] => 1-acylglycerol-3P-eico [cytosol] + CoA [cytosol]. (No2), encoded by GPAT3.
- 0.0030259 prot_Q86UL3 [extracellular] + pmet_HMR_0507 [cytosol] => 1-acylglycerol-3P-eico [cytosol] + CoA [cytosol]. (No3), encoded by GPAT4.
- (13Z)-eicosenoyl-CoA + sn-glycerol-3-phosphate => pmet_HMR_0508 in the cytosol. (arm), encoded by GPAM or GPAT3 or GPAT4.
- 0.0030259 prot_Q9HCL2 [extracellular] + pmet_HMR_0508 [cytosol] => 1-acylglycerol-3P-13-eicose [cytosol] + CoA [cytosol]. (No1), encoded by GPAM.
- 0.0030259 prot_Q53EU6 [extracellular] + pmet_HMR_0508 [cytosol] => 1-acylglycerol-3P-13-eicose [cytosol] + CoA [cytosol]. (No2), encoded by GPAT3.
- 0.0030259 prot_Q86UL3 [extracellular] + pmet_HMR_0508 [cytosol] => 1-acylglycerol-3P-13-eicose [cytosol] + CoA [cytosol]. (No3), encoded by GPAT4.
- (11Z)-eicosenoyl-CoA + sn-glycerol-3-phosphate => pmet_HMR_0509 in the cytosol. (arm), encoded by GPAM or GPAT3 or GPAT4.
- 0.0030259 prot_Q9HCL2 [extracellular] + pmet_HMR_0509 [cytosol] => 1-acylglycerol-3P-11-eico [cytosol] + CoA [cytosol]. (No1), encoded by GPAM.
- 0.0030259 prot_Q53EU6 [extracellular] + pmet_HMR_0509 [cytosol] => 1-acylglycerol-3P-11-eico [cytosol] + CoA [cytosol]. (No2), encoded by GPAT3.
- 0.0030259 prot_Q86UL3 [extracellular] + pmet_HMR_0509 [cytosol] => 1-acylglycerol-3P-11-eico [cytosol] + CoA [cytosol]. (No3), encoded by GPAT4.
- 9-eicosenoyl-CoA + sn-glycerol-3-phosphate => pmet_HMR_0510 in the cytosol. (arm), encoded by GPAM or GPAT3 or GPAT4.
- 0.0030259 prot_Q9HCL2 [extracellular] + pmet_HMR_0510 [cytosol] => 1-acylglycerol-3P-9-eicose [cytosol] + CoA [cytosol]. (No1), encoded by GPAM.
- 0.0030259 prot_Q53EU6 [extracellular] + pmet_HMR_0510 [cytosol] => 1-acylglycerol-3P-9-eicose [cytosol] + CoA [cytosol]. (No2), encoded by GPAT3.
- 0.0030259 prot_Q86UL3 [extracellular] + pmet_HMR_0510 [cytosol] => 1-acylglycerol-3P-9-eicose [cytosol] + CoA [cytosol]. (No3), encoded by GPAT4.
- (8Z,11Z)-eicosadienoyl-CoA + sn-glycerol-3-phosphate => pmet_HMR_0511 in the cytosol. (arm), encoded by GPAM or GPAT3 or GPAT4.
- 0.0030259 prot_Q9HCL2 [extracellular] + pmet_HMR_0511 [cytosol] => 1-acylglycerol-3P-8,11-eico [cytosol] + CoA [cytosol]. (No1), encoded by GPAM.
- 0.0030259 prot_Q53EU6 [extracellular] + pmet_HMR_0511 [cytosol] => 1-acylglycerol-3P-8,11-eico [cytosol] + CoA [cytosol]. (No2), encoded by GPAT3.
- 0.0030259 prot_Q86UL3 [extracellular] + pmet_HMR_0511 [cytosol] => 1-acylglycerol-3P-8,11-eico [cytosol] + CoA [cytosol]. (No3), encoded by GPAT4.
- (5Z,8Z,11Z)-eicosatrienoyl-CoA + sn-glycerol-3-phosphate => pmet_HMR_0512 in the cytosol. (arm), encoded by GPAM or GPAT3 or GPAT4.
- 0.0030259 prot_Q9HCL2 [extracellular] + pmet_HMR_0512 [cytosol] => 1-acylglycerol-3P-5,8,11-eico [cytosol] + CoA [cytosol]. (No1), encoded by GPAM.
- 0.0030259 prot_Q53EU6 [extracellular] + pmet_HMR_0512 [cytosol] => 1-acylglycerol-3P-5,8,11-eico [cytosol] + CoA [cytosol]. (No2), encoded by GPAT3.
- 0.0030259 prot_Q86UL3 [extracellular] + pmet_HMR_0512 [cytosol] => 1-acylglycerol-3P-5,8,11-eico [cytosol] + CoA [cytosol]. (No3), encoded by GPAT4.
- heneicosanoyl-CoA + sn-glycerol-3-phosphate => pmet_HMR_0513 in the cytosol. (arm), encoded by GPAM or GPAT3 or GPAT4.
- 0.0030259 prot_Q9HCL2 [extracellular] + pmet_HMR_0513 [cytosol] => 1-acylglycerol-3P-heneico [cytosol] + CoA [cytosol]. (No1), encoded by GPAM.
- 0.0030259 prot_Q53EU6 [extracellular] + pmet_HMR_0513 [cytosol] => 1-acylglycerol-3P-heneico [cytosol] + CoA [cytosol]. (No2), encoded by GPAT3.
- 0.0030259 prot_Q86UL3 [extracellular] + pmet_HMR_0513 [cytosol] => 1-acylglycerol-3P-heneico [cytosol] + CoA [cytosol]. (No3), encoded by GPAT4.
- docosanoyl-CoA + sn-glycerol-3-phosphate => pmet_HMR_0514 in the cytosol. (arm), encoded by GPAM or GPAT3 or GPAT4.
- 0.0030259 prot_Q9HCL2 [extracellular] + pmet_HMR_0514 [cytosol] => 1-acylglycerol-3P-docosa [cytosol] + CoA [cytosol]. (No1), encoded by GPAM.
- 0.0030259 prot_Q53EU6 [extracellular] + pmet_HMR_0514 [cytosol] => 1-acylglycerol-3P-docosa [cytosol] + CoA [cytosol]. (No2), encoded by GPAT3.
- 0.0030259 prot_Q86UL3 [extracellular] + pmet_HMR_0514 [cytosol] => 1-acylglycerol-3P-docosa [cytosol] + CoA [cytosol]. (No3), encoded by GPAT4.
- (13Z)-docosenoyl-CoA + sn-glycerol-3-phosphate => pmet_HMR_0515 in the cytosol. (arm), encoded by GPAM or GPAT3 or GPAT4.
- 0.0030259 prot_Q9HCL2 [extracellular] + pmet_HMR_0515 [cytosol] => 1-acylglycerol-3P-13-docose [cytosol] + CoA [cytosol]. (No1), encoded by GPAM.
- 0.0030259 prot_Q53EU6 [extracellular] + pmet_HMR_0515 [cytosol] => 1-acylglycerol-3P-13-docose [cytosol] + CoA [cytosol]. (No2), encoded by GPAT3.
- 0.0030259 prot_Q86UL3 [extracellular] + pmet_HMR_0515 [cytosol] => 1-acylglycerol-3P-13-docose [cytosol] + CoA [cytosol]. (No3), encoded by GPAT4.
- (11Z)-docosenoyl-CoA + sn-glycerol-3-phosphate => pmet_HMR_0516 in the cytosol. (arm), encoded by GPAM or GPAT3 or GPAT4.
- 0.0030259 prot_Q9HCL2 [extracellular] + pmet_HMR_0516 [cytosol] => 1-acylglycerol-3P-11-docose [cytosol] + CoA [cytosol]. (No1), encoded by GPAM.
- 0.0030259 prot_Q53EU6 [extracellular] + pmet_HMR_0516 [cytosol] => 1-acylglycerol-3P-11-docose [cytosol] + CoA [cytosol]. (No2), encoded by GPAT3.
- 0.0030259 prot_Q86UL3 [extracellular] + pmet_HMR_0516 [cytosol] => 1-acylglycerol-3P-11-docose [cytosol] + CoA [cytosol]. (No3), encoded by GPAT4.
- sn-glycerol-3-phosphate + tricosanoyl-CoA => pmet_HMR_0517 in the cytosol. (arm), encoded by GPAM or GPAT3 or GPAT4.
- 0.0030259 prot_Q9HCL2 [extracellular] + pmet_HMR_0517 [cytosol] => 1-acylglycerol-3P-trico [cytosol] + CoA [cytosol]. (No1), encoded by GPAM.
- 0.0030259 prot_Q53EU6 [extracellular] + pmet_HMR_0517 [cytosol] => 1-acylglycerol-3P-trico [cytosol] + CoA [cytosol]. (No2), encoded by GPAT3.
- 0.0030259 prot_Q86UL3 [extracellular] + pmet_HMR_0517 [cytosol] => 1-acylglycerol-3P-trico [cytosol] + CoA [cytosol]. (No3), encoded by GPAT4.
- sn-glycerol-3-phosphate + tetracosanoyl-CoA => pmet_HMR_0518 in the cytosol. (arm), encoded by GPAM or GPAT3 or GPAT4.
- 0.0030259 prot_Q9HCL2 [extracellular] + pmet_HMR_0518 [cytosol] => 1-acylglycerol-3P-tetraco [cytosol] + CoA [cytosol]. (No1), encoded by GPAM.
- 0.0030259 prot_Q53EU6 [extracellular] + pmet_HMR_0518 [cytosol] => 1-acylglycerol-3P-tetraco [cytosol] + CoA [cytosol]. (No2), encoded by GPAT3.
- 0.0030259 prot_Q86UL3 [extracellular] + pmet_HMR_0518 [cytosol] => 1-acylglycerol-3P-tetraco [cytosol] + CoA [cytosol]. (No3), encoded by GPAT4.
- (15Z)-tetracosenoyl-CoA + sn-glycerol-3-phosphate => pmet_HMR_0519 in the cytosol. (arm), encoded by GPAM or GPAT3 or GPAT4.
- 0.0030259 prot_Q9HCL2 [extracellular] + pmet_HMR_0519 [cytosol] => 1-acylglycerol-3P-15-tetra [cytosol] + CoA [cytosol]. (No1), encoded by GPAM.
- 0.0030259 prot_Q53EU6 [extracellular] + pmet_HMR_0519 [cytosol] => 1-acylglycerol-3P-15-tetra [cytosol] + CoA [cytosol]. (No2), encoded by GPAT3.
- 0.0030259 prot_Q86UL3 [extracellular] + pmet_HMR_0519 [cytosol] => 1-acylglycerol-3P-15-tetra [cytosol] + CoA [cytosol]. (No3), encoded by GPAT4.
- hexacosanoyl-CoA + sn-glycerol-3-phosphate => pmet_HMR_0520 in the cytosol. (arm), encoded by GPAM or GPAT3 or GPAT4.
- 0.0030259 prot_Q9HCL2 [extracellular] + pmet_HMR_0520 [cytosol] => 1-acylglycerol-3P-hexacosa [cytosol] + CoA [cytosol]. (No1), encoded by GPAM.
- 0.0030259 prot_Q53EU6 [extracellular] + pmet_HMR_0520 [cytosol] => 1-acylglycerol-3P-hexacosa [cytosol] + CoA [cytosol]. (No2), encoded by GPAT3.
- 0.0030259 prot_Q86UL3 [extracellular] + pmet_HMR_0520 [cytosol] => 1-acylglycerol-3P-hexacosa [cytosol] + CoA [cytosol]. (No3), encoded by GPAT4.
- hexacosenoyl-CoA + sn-glycerol-3-phosphate => pmet_HMR_0521 in the cytosol. (arm), encoded by GPAM or GPAT3 or GPAT4.
- 0.0030259 prot_Q9HCL2 [extracellular] + pmet_HMR_0521 [cytosol] => 1-acylglycerol-3P-hexecose [cytosol] + CoA [cytosol]. (No1), encoded by GPAM.
- 0.0030259 prot_Q53EU6 [extracellular] + pmet_HMR_0521 [cytosol] => 1-acylglycerol-3P-hexecose [cytosol] + CoA [cytosol]. (No2), encoded by GPAT3.

Subsystem: Glycerolipid metabolism